AGORA2 Salmonella enterica subsp enterica serovar Agona str 40 E 08: Peptide metabolism
Organism: Salmonella enterica subsp enterica serovar Agona str 40 E 08
18 reactions and 9 genes.

- L-alanyl-L-aspartate + H2O <=> L-alanine + L-aspartate in the cytosol. Hydrolysis of L-alanyl-L-aspartate (EC 3.4.11.23), encoded by (SA40A_RS28010 or WP_001018214.1) or SA40A_RS26990 or SA40A_RS24135 or SA40A_RS26400 or SA40A_RS14805 or (SA40A_RS20445 or WP_000133541.1) or (SA40A_RS14805 or SA40A_RS21105).
- L-alanyl-L-glutamine + H2O <=> L-alanine + L-glutamine in the cytosol. Hydrolysis of L-alanyl-L-glutamine (EC 3.4.11.23), encoded by (SA40A_RS28010 or WP_001018214.1) or SA40A_RS26990 or SA40A_RS24135 or SA40A_RS26400 or SA40A_RS14805 or (SA40A_RS20445 or WP_000133541.1) or (SA40A_RS21105 or SA40A_RS14805).
- L-alanyl-L-glutamate + H2O <=> L-alanine + L-glutamate in the cytosol. Hydrolysis of L-alanyl-L-glutamate (EC 3.4.11.23), encoded by (WP_001018214.1 or SA40A_RS28010) or SA40A_RS26990 or SA40A_RS24135 or SA40A_RS26400 or SA40A_RS14805 or (SA40A_RS20445 or WP_000133541.1) or (SA40A_RS21105 or SA40A_RS14805).
- L-alanylglycine + H2O <=> L-alanine + Glycine in the cytosol. Hydrolysis of L-alanylglycine (EC 3.4.11.23), encoded by (SA40A_RS28010 or WP_001018214.1) or SA40A_RS26990 or SA40A_RS24135 or SA40A_RS26400 or SA40A_RS14805 or (WP_000133541.1 or SA40A_RS20445) or (SA40A_RS21105 or SA40A_RS14805).
- L-alanyl-L-histidine + H2O <=> L-alanine + L-histidine in the cytosol. Hydrolysis of L-alanyl-L-histidine (EC 3.4.11.23), encoded by (SA40A_RS28010 or WP_001018214.1) or SA40A_RS26990 or SA40A_RS24135 or SA40A_RS26400 or SA40A_RS14805 or (SA40A_RS20445 or WP_000133541.1) or (SA40A_RS14805 or SA40A_RS21105).
- L-alanyl-L-leucine + H2O <=> L-alanine + L-leucine in the cytosol. Hydrolysis of L-alanyl-L-leucine (EC 3.4.11.23), encoded by (SA40A_RS28010 or WP_001018214.1) or SA40A_RS26990 or SA40A_RS24135 or SA40A_RS26400 or SA40A_RS14805 or (WP_000133541.1 or SA40A_RS20445) or (SA40A_RS21105 or SA40A_RS14805).
- L-alanyl-L-threonine + H2O <=> L-alanine + L-threonine in the cytosol. Hydrolysis of L-alanyl-L-threonine (EC 3.4.11.23), encoded by (WP_001018214.1 or SA40A_RS28010) or SA40A_RS26990 or SA40A_RS24135 or SA40A_RS26400 or SA40A_RS14805 or (SA40A_RS20445 or WP_000133541.1) or (SA40A_RS14805 or SA40A_RS21105).
- H2O + L-methionyl-L-alanine <=> L-alanine + L-methionine in the cytosol. Hydrolysis of L-methionyl-L-alanine (EC 3.4.11.23), encoded by (WP_001018214.1 or SA40A_RS28010) or SA40A_RS26990 or SA40A_RS24135 or SA40A_RS26400 or SA40A_RS14805 or (SA40A_RS20445 or WP_000133541.1) or (SA40A_RS14805 or SA40A_RS21105).
- Glycyl-L-methionine + H2O <=> Glycine + L-methionine in the cytosol. Hydrolysis of Glycyl-L-methionine (EC 3.4.11.23), encoded by (WP_001018214.1 or SA40A_RS28010) or SA40A_RS26990 or SA40A_RS24135 or SA40A_RS26400 or SA40A_RS14805 or (WP_000133541.1 or SA40A_RS20445) or (SA40A_RS14805 or SA40A_RS21105).
- Glycyl-L-asparagine + H2O <=> L-asparagine + Glycine in the cytosol. Hydrolysis of Glycyl-L-asparagine (EC 3.4.11.23), encoded by (SA40A_RS28010 or WP_001018214.1) or SA40A_RS26990 or SA40A_RS24135 or SA40A_RS26400 or SA40A_RS14805 or (WP_000133541.1 or SA40A_RS20445) or (SA40A_RS14805 or SA40A_RS21105).
- Glycyl-L-aspartate + H2O <=> L-aspartate + Glycine in the cytosol. Hydrolysis of Glycyl-L-aspartate (EC 3.4.11.23), encoded by (SA40A_RS28010 or WP_001018214.1) or SA40A_RS26990 or SA40A_RS24135 or SA40A_RS26400 or SA40A_RS14805 or (SA40A_RS20445 or WP_000133541.1) or (SA40A_RS21105 or SA40A_RS14805).
- Glycyl-L-glutamine + H2O <=> L-glutamine + Glycine in the cytosol. Hydrolysis of Glycyl-L-glutamine (EC 3.4.11.23), encoded by (WP_001018214.1 or SA40A_RS28010) or SA40A_RS26990 or SA40A_RS24135 or SA40A_RS26400 or SA40A_RS14805 or (WP_000133541.1 or SA40A_RS20445) or (SA40A_RS21105 or SA40A_RS14805).
- Glycyl-L-glutamate + H2O <=> L-glutamate + Glycine in the cytosol. Hydrolysis of Glycyl-L-glutamate (EC 3.4.11.23), encoded by (WP_001018214.1 or SA40A_RS28010) or SA40A_RS26990 or SA40A_RS24135 or SA40A_RS26400 or SA40A_RS14805 or (SA40A_RS20445 or WP_000133541.1) or (SA40A_RS14805 or SA40A_RS21105).
- Glycylleucine + H2O <=> Glycine + L-leucine in the cytosol. Hydrolysis of Glycylleucine (EC 3.4.11.2), encoded by (SA40A_RS28010 or WP_001018214.1) or SA40A_RS26990 or SA40A_RS24135 or SA40A_RS26400 or SA40A_RS14805 or (SA40A_RS20445 or WP_000133541.1) or (SA40A_RS14805 or SA40A_RS21105).
- Glycylphenylalanine + H2O <=> Glycine + L-phenylalanine in the cytosol. Hydrolysis of Glycylphenylalanine (EC 3.4.11.2), encoded by (SA40A_RS28010 or WP_001018214.1) or SA40A_RS26990 or SA40A_RS24135 or SA40A_RS26400 or SA40A_RS14805 or (SA40A_RS20445 or WP_000133541.1) or (SA40A_RS21105 or SA40A_RS14805).
- Glycylproline + H2O <=> Glycine + L-proline in the cytosol. Hydrolysis of Prolylglycine (EC 3.4.13.18), encoded by (WP_001018214.1 or SA40A_RS28010) or SA40A_RS26990 or SA40A_RS24135 or SA40A_RS26400 or SA40A_RS14805 or (WP_000133541.1 or SA40A_RS20445) or (SA40A_RS14805 or SA40A_RS21105).
- Glycyl-L-tyrosine + H2O <=> Glycine + L-tyrosine in the cytosol. Hydrolysis of Glycyl-L-tyrosine (EC 3.4.11.23), encoded by (WP_001018214.1 or SA40A_RS28010) or SA40A_RS26990 or SA40A_RS24135 or SA40A_RS26400 or SA40A_RS14805 or (WP_000133541.1 or SA40A_RS20445) or (SA40A_RS21105 or SA40A_RS14805).
- Gly-Cys + H2O => L-cysteine + Glycine in the cytosol. Gly-Cys aminopeptidase, encoded by (SA40A_RS28010 or WP_001018214.1) or SA40A_RS26990 or SA40A_RS24135 or SA40A_RS26400 or SA40A_RS14805 or (WP_000133541.1 or SA40A_RS20445) or (SA40A_RS21105 or SA40A_RS14805).

Genes: SA40A_RS28010, WP_001018214.1, SA40A_RS26990, SA40A_RS24135, SA40A_RS26400, SA40A_RS14805, SA40A_RS20445, WP_000133541.1, SA40A_RS21105